1091045.3 (emmamglass/PATHGENN): Pyrimidine metabolism
Organism: Cutibacterium acnes subsp. defendens ATCC 11828
66 reactions and 57 genes.
The model file names no subsystems; reactions are grouped by the subsystem or pathway that their identifiers have in BiGG, VMH, KEGG or MetaCyc, so a group may be only a fragment of its pathway.
Identifiers like pad:TIIST44_09635 are KEGG genes, often of other species, which seem to stand in for this genome's matching genes.

- L-Glutamine + H2CO3 + H2O + 2 ATP => 2 ADP + L-Glutamate + Carbamoylphosphate + Phosphate + 2 H+ in the cytosol. CARBPSYN-RXN (EC 6.3.5.5), encoded by pad:TIIST44_09635 or haxi:HAALTHF_04080n or pad:TIIST44_09640.
- L-Aspartate + Carbamoylphosphate => Phosphate + H+ + N-Carbamoyl-L-aspartate in the cytosol. ASPCARBTRANS-RXN (EC 2.1.3.2), encoded by pad:TIIST44_09650.
- N-Carbamoyl-L-aspartate + H+ <=> H2O + S-Dihydroorotate in the cytosol. Dihydroorotase (EC 3.5.2.3), encoded by pad:TIIST44_09645 or pphr:APZ00_20045.
- O2 + S-Dihydroorotate => H2O2 + Orotate in the cytosol. Dihydroorotate Dehydrogenase (Ambiguous) (EC 1.3.3.1, 1.3.98.1), encoded by pad:TIIST44_05455.
- Orotidylic acid + PPi + H+ <=> PRPP + Orotate in the cytosol. OPRT (EC 2.4.2.10), encoded by pad:TIIST44_09615.
- Uracil + PRPP => PPi + H+ + UMP in the cytosol. UMP diphosphorylase (EC 2.4.2.9), encoded by pac:PPA2184 or pad:TIIST44_09655.
- H2O + UMP => Uridine + Phosphate in the cytosol. Rxnqt-4150 (EC 3.1.3.5), encoded by bana:BARAN1_0251 or mick:B1A86_00001515 or orm:HTY61_18995 or pac:PPA2097 or cceu:CBR64_11345 or aez:C3E78_14010 or bln:Blon_2163 or pad:TIIST44_03175.
- ITP + Uridine <=> H+ + IDP + UMP in the cytosol. ITP:uridine 5'-phosphotransferase (EC 2.7.1.48), encoded by pac:PPA1725 or brx:BH708_06830.
- ITP + Cytidine <=> CMP + H+ + IDP in the cytosol. ITP:cytidine 5'-phosphotransferase (EC 2.7.1.48), encoded by pac:PPA1725 or brx:BH708_06830.
- ATP + H+ + UMP <=> ADP + UDP in the cytosol. Ump Kinase (EC 2.7.4.14, 2.7.4.22, 2.7.4.4), encoded by pad:TIIST44_08580 or pad:TIIST44_00600.
- Uridine + dUTP <=> H+ + UMP + dUDP in the cytosol. dUTP:uridine 5'-phosphotransferase (EC 2.7.1.48), encoded by pac:PPA1725 or brx:BH708_06830.
- dGTP + Uridine <=> H+ + UMP + dGDP in the cytosol. dGTP:uridine 5'-phosphotransferase (EC 2.7.1.48), encoded by pac:PPA1725 or brx:BH708_06830.
- GTP + Uridine <=> GDP + H+ + UMP in the cytosol. GTP:uridine 5'-phosphotransferase (EC 2.7.1.48), encoded by pac:PPA1725 or brx:BH708_06830.
- UTP + Uridine <=> UDP + H+ + UMP in the cytosol. UTP:uridine 5'-phosphotransferase (EC 2.7.1.48), encoded by pac:PPA1725 or brx:BH708_06830.
- Uridine + dCTP <=> H+ + UMP + dCDP in the cytosol. dCTP:uridine 5'-phosphotransferase (EC 2.7.1.48), encoded by pac:PPA1725 or brx:BH708_06830.
- Uridine + TTP <=> H+ + UMP + dTDP in the cytosol. dTTP:uridine 5'-phosphotransferase (EC 2.7.1.48), encoded by pac:PPA1725 or brx:BH708_06830.
- ATP + Uridine <=> ADP + H+ + UMP in the cytosol. ATP:uridine 5'-phosphotransferase (EC 2.7.1.48), encoded by pac:PPA1725 or brx:BH708_06830.
- dATP + Uridine <=> H+ + UMP + dADP in the cytosol. dATP:uridine 5'-phosphotransferase (EC 2.7.1.48), encoded by pac:PPA1725 or brx:BH708_06830.
- dATP + Cytidine <=> CMP + H+ + dADP in the cytosol. dATP:cytidine 5'-phosphotransferase (EC 2.7.1.48), encoded by pac:PPA1725 or brx:BH708_06830.
- ATP + H+ + dTMP <=> dTDP + ADP in the cytosol. Thymidylate Kinase (EC 2.7.4.12, 2.7.4.13, 2.7.4.9), encoded by erz:ER308_07000 or pad:TIIST44_05910 or fsy:FsymDg_4341.
- TTP + Cytidine <=> CMP + H+ + dTDP in the cytosol. dTTP:cytidine 5'-phosphotransferase (EC 2.7.1.48), encoded by pac:PPA1725 or brx:BH708_06830.
- ATP + dTDP <=> ADP + TTP in the cytosol. Dtdp Phosphotransferase (EC 2.7.4.6), encoded by pac:PPA0823.
- CDP + trdrd <=> dCDP + H2O + trdox in the cytosol. 2'-Deoxycytidine diphosphate:oxidized-thioredoxin 2'-oxidoreductase (EC 1.17.4.1), encoded by pac:PPA2122 or pac:PPA2121 or nbv:T478_1341 or pad:TIIST44_09500.
- ATP + H+ + dCMP <=> ADP + dCDP in the cytosol. Cytidylate Kinase (EC 2.7.4.14, 2.7.4.25), encoded by pad:TIIST44_08580.
- dCTP + Cytidine <=> CMP + H+ + dCDP in the cytosol. dCTP:cytidine 5'-phosphotransferase (EC 2.7.1.48), encoded by pac:PPA1725 or brx:BH708_06830.
- ATP + dCDP <=> ADP + dCTP in the cytosol. Dcdp Phosphotransferase (EC 2.7.4.6), encoded by pac:PPA0823.
- trdrd + UDP <=> dUDP + trdox + H2O in the cytosol. 2'-Deoxyuridine 5'-diphosphate:oxidized-thioredoxin (EC 1.17.4.1), encoded by pac:PPA2122 or pac:PPA2121 or nbv:T478_1341 or pad:TIIST44_09500.
- ATP + H+ + dUMP <=> ADP + dUDP in the cytosol. ATP:dUMP phosphotransferase (EC 2.7.4.4, 2.7.4.9), encoded by erz:ER308_07000 or pad:TIIST44_05910 or fsy:FsymDg_4341.
- dUTP + Cytidine <=> CMP + H+ + dUDP in the cytosol. dUTP:cytidine 5'-phosphotransferase (EC 2.7.1.48), encoded by pac:PPA1725 or brx:BH708_06830.
- ATP + dUDP <=> ADP + dUTP in the cytosol. Dudp Phosphotransferase (EC 2.7.4.6), encoded by pac:PPA0823.
- dUTP + H2O => dUMP + PPi + 2 H+ in the cytosol. Dutp Pyrophosphatase (EC 3.6.1.19, 3.6.1.23), encoded by pac:PPA1054 or pad:TIIST44_07480 or cst:CLOST_0588 or pac:PPA1673.
- H2O + dUMP => Deoxyuridine + Phosphate in the cytosol. 5'-Nucleotidase (Dump) (EC 3.1.3.5), encoded by bana:BARAN1_0251 or mick:B1A86_00001515 or orm:HTY61_18995 or pac:PPA2097 or cceu:CBR64_11345 or aez:C3E78_14010 or bln:Blon_2163 or pad:TIIST44_03175.
- Phosphate + Deoxyuridine <=> Uracil + deoxyribose-1-phosphate in the cytosol. deoxyuridine:orthophosphate 2-deoxy-D-ribosyltransferase (EC 2.4.2.1, 2.4.2.23, 2.4.2.3), encoded by pad:TIIST44_07695 or pad:TIIST44_01430.
- Phosphate + Thymidine <=> deoxyribose-1-phosphate + Thymine in the cytosol. Thymidine:Phosphate Deoxy-Alpha-D-Ribosyltransferase (EC 2.4.2.2, 2.4.2.4), encoded by pad:TIIST44_07695.
- 5-Methylcytosine + H2O + H+ <=> Thymine + NH3 in the cytosol. 5-Methylcytosine aminohydrolase (EC 3.5.4.1), encoded by sfa:Sfla_2548.
- H2O + H+ + Deoxycytidine <=> NH3 + Deoxyuridine in the cytosol. Deoxycytidine aminohydrolase (EC 3.5.4.14, 3.5.4.5), encoded by dau:Daud_2046 or pak:HMPREF0675_4783.
- ATP + Deoxyuridine <=> ADP + H+ + dUMP in the cytosol. ATP:deoxyuridine 5'-phosphotransferase (EC 2.7.1.21), encoded by pad:TIIST44_09375.
- H2O + H+ + dCMP <=> NH3 + dUMP in the cytosol. Dcmp Aminohydrolase (EC 3.5.4.12), encoded by pak:HMPREF0675_5010.
- 5-10-Methylenetetrahydrofolate + dUMP => dTMP + Dihydrofolate in the cytosol. 5,10-Methylenetetrahydrofolate:dUMP C-methyltransferase (EC 2.1.1.45), encoded by pac:PPA1672.
- dTMP + H2O => Thymidine + Phosphate in the cytosol. 5'-nucleotidase (dTMP) (EC 3.1.3.35, 3.1.3.5), encoded by bana:BARAN1_0251 or mick:B1A86_00001515 or orm:HTY61_18995 or pac:PPA2097 or cceu:CBR64_11345 or aez:C3E78_14010 or bln:Blon_2163 or pad:TIIST44_03175.
- Thymidine + ATP <=> dTMP + ADP + H+ in the cytosol. ATP:thymidine 5'-phosphotransferase (EC 2.7.1.21), encoded by pad:TIIST44_09375.
- NADPH + H+ + trdox <=> NADP + trdrd in the cytosol. Thioredoxin Reductase (Nadph) (EC 1.6.4.5, 1.8.1.9), encoded by pad:TIIST44_04365 or tfa:BW733_11380 or sync:CB0101_05815 or tac:Ta0984.
- dGTP + Cytidine <=> CMP + H+ + dGDP in the cytosol. dGTP:cytidine 5'-phosphotransferase (EC 2.7.1.48), encoded by pac:PPA1725 or brx:BH708_06830.
- H2O + H+ + Cytidine <=> NH3 + Uridine in the cytosol. Cytidine Deaminase (EC 3.5.4.5), encoded by dau:Daud_2046 or pak:HMPREF0675_4783.
- NAD + S-Dihydroorotate <=> NADH + H+ + Orotate in the cytosol. (S)-Dihydroorotate:Nad+ Oxidoreductase (EC 1.3.1.14, 1.3.3.2), encoded by pad:TIIST44_09625 or dpi:BN4_10892.
- UppppU + H2O => UMP + UTP + H+ in the cytosol. P1,P4-Bis(5'-Uridyl)-Tetraphosphate Uridylohydrolase (EC 3.6.1.17), encoded by tth:TT_C1859.
- H2O + ATP + L-Glutamine + UTP => ADP + Phosphate + L-Glutamate + CTP + 2 H+ in the cytosol. CTP synthase (EC 6.3.4.2), encoded by hhm:BN341_18130 or pad:TIIST44_07585.
- ATP + CDP <=> ADP + CTP in the cytosol. ATP:CDP phosphotransferase (EC 2.7.4.6), encoded by pac:PPA0823.
- ATP + NH3 + UTP => ADP + Phosphate + CTP + 2 H+ in the cytosol. Utp:Ammonia Ligase (Adp-Forming) (EC 6.3.4.2), encoded by hhm:BN341_18130 or pad:TIIST44_07585.
- UTP + Cytidine <=> UDP + CMP + H+ in the cytosol. UTP:cytidine 5'-phosphotransferase (EC 2.7.1.48), encoded by pac:PPA1725 or brx:BH708_06830.
- ATP + UDP <=> ADP + UTP in the cytosol. ATP:UDP phosphotransferase (EC 2.7.4.6), encoded by pac:PPA0823.
- dCMP + H2O => Deoxycytidine + Phosphate in the cytosol. 5'-Nucleotidase (Dcmp) (EC 3.1.3.-, 3.1.3.5), encoded by bana:BARAN1_0251 or mick:B1A86_00001515 or orm:HTY61_18995 or pac:PPA2097 or cceu:CBR64_11345 or aez:C3E78_14010 or bln:Blon_2163 or pad:TIIST44_03175.
- H2O + CMP => Cytidine + Phosphate in the cytosol. Cytidine-5'-Monophosphate Phosphohydrolase (EC 3.1.3.5, 3.1.3.91), encoded by bana:BARAN1_0251 or mick:B1A86_00001515 or orm:HTY61_18995 or pac:PPA2097 or cceu:CBR64_11345 or aez:C3E78_14010 or bln:Blon_2163 or pad:TIIST44_03175.
- ATP + Cytidine <=> ADP + CMP + H+ in the cytosol. ATP:cytidine 5'-phosphotransferase (EC 2.7.1.-, 2.7.1.213, 2.7.1.48), encoded by pac:PPA1725 or brx:BH708_06830.
- GTP + Cytidine <=> GDP + CMP + H+ in the cytosol. GTP:cytidine 5'-phosphotransferase (EC 2.7.1.-, 2.7.1.48), encoded by pac:PPA1725 or brx:BH708_06830.
- Hydracrylic acid + NADP <=> NADPH + H+ + 3-Oxopropanoate in the cytosol. 3-Hydroxypropionate:Nadp+ Oxidoreductase (EC 1.1.1.-, 1.1.1.298), encoded by gba:J421_2815 or rgi:RGI145_12610.
- ATP + CMP + H+ <=> ADP + CDP in the cytosol. Cytidylate Kinase (EC 2.7.4.14, 2.7.4.25), encoded by pad:TIIST44_08580.
- Cytosine + H2O + H+ => NH3 + Uracil in the cytosol. Cytosine aminohydrolase (EC 3.5.4.1), encoded by sfa:Sfla_2548.
- 2',3'-Cyclic UMP + H2O <=> 3'-UMP + H+ in the cytosol. 2',3'-Cyclic UMP 3'-nucleotidohydrolase (EC 3.1.4.16), encoded by dge:Dgeo_0627 or pad:TIIST44_02155.
- H2O + 3'-UMP => Phosphate + Uridine in the cytosol. 3'-nucleotidase (3'-UMP) (EC 3.1.3.6), encoded by dge:Dgeo_0627 or pad:TIIST44_02155.
- 2',3'-Cyclic CMP + H2O <=> 3'-CMP + H+ in the cytosol. 2',3'-Cyclic CMP 3'-nucleotidohydrolase (EC 3.1.4.16), encoded by dge:Dgeo_0627 or pad:TIIST44_02155.
- H2O + 3'-CMP => Phosphate + Cytidine in the cytosol. 3'-nucleotidase (3'-cMP) (EC 3.1.3.6), encoded by dge:Dgeo_0627 or pad:TIIST44_02155.
- 3-Ureidopropanoate + H2O + 2 H+ => CO2 + NH3 + beta-Alanine in the cytosol. Beta-ureidopropionase (EC 3.5.1.6), encoded by pad:TIIST44_03575.
- 3-Ureidoisobutyrate + H2O + 2 H+ => L-3-Amino-isobutyrate + CO2 + NH3 in the cytosol. 3-Ureidoisobutyrate amidohydrolase (EC 3.5.1.6), encoded by pad:TIIST44_03575.
- 2'-Deoxy-5-hydroxymethylcytidine-5'-diphosphate + ATP <=> 2'-Deoxy-5-hydroxymethylcytidine-5'-triphosphate + ADP in the cytosol. Atp:2'-Deoxy-5-Hydroxymethylcytidine-5'-Diphosphate Phosphotransferase (EC 2.7.4.6), encoded by pac:PPA0823.
- H+ + Orotidylic acid => CO2 + UMP in the cytosol. ODCase (EC 4.1.1.23), encoded by pad:TIIST44_09620.